Pathway: Benzoate degradation - Pseudomonas savastanoi pv. savastanoi
KEGG pathway psav00362
Organism: Pseudomonas savastanoi pv. savastanoi (Prokaryotes > Bacteria > other Gammaproteobacteria > Pseudomonas)
Derived from the reference map by orthology, which does not show that the pathway is active here.
Only part of this genome's gene assignments is listed here.
Class: Metabolism > Xenobiotics biodegradation and metabolism

Reactions
cis,cis-Muconate <=> (S)-5-Oxo-2,5-dihydrofuran-2-acetate (R06989, EC 5.5.1.1). Catalysed by muconate cycloisomerase: PSA3335_12315.
3-Oxoadipyl-CoA => Succinyl-CoA + Acetyl-CoA. Succinyl-CoA + Acetyl-CoA <=> CoA + 3-Oxoadipyl-CoA (R00829, EC 2.3.1.16). Catalysed by acetyl-CoA acyltransferase: fadA (PSA3335_12790).
3,4-Dihydroxybenzoate => 3-Carboxy-cis,cis-muconate. 3,4-Dihydroxybenzoate + Oxygen <=> 3-Carboxy-cis,cis-muconate (R01631, EC 1.13.11.3). Catalysed by protocatechuate 3,4-dioxygenase, alpha subunit: PSA3335_18110.
3-Carboxy-cis,cis-muconate => 2-Carboxy-2,5-dihydro-5-oxofuran-2-acetate. 2-Carboxy-2,5-dihydro-5-oxofuran-2-acetate <=> 3-Carboxy-cis,cis-muconate (R03307, EC 5.5.1.2). Catalysed by 3-carboxy-cis,cis-muconate cycloisomerase: PSA3335_18100.
2-Carboxy-2,5-dihydro-5-oxofuran-2-acetate <=> 2-Oxo-2,3-dihydrofuran-5-acetate. 2-Carboxy-2,5-dihydro-5-oxofuran-2-acetate <=> 2-Oxo-2,3-dihydrofuran-5-acetate + CO2 (R03470, EC 4.1.1.44). Catalysed by 4-carboxymuconolactone decarboxylase: PSA3335_04730, PSA3335_18095, PSA3335_23535, PSA3335_23585.
3-Hydroxypimeloyl-CoA => 3-Oxopimeloyl-CoA. 3-Hydroxypimeloyl-CoA + NAD+ <=> 3-Oxopimeloyl-CoA + NADH + H+ (R05305, EC 1.1.1.35). Catalysed by 3-hydroxyacyl-CoA dehydrogenase / enoyl-CoA hydratase / 3-hydroxybutyryl-CoA epimerase / enoyl-CoA isomerase: PSA3335_12785.
3-Oxopimeloyl-CoA => Glutaryl-CoA. 3-Oxopimeloyl-CoA + CoA <=> Glutaryl-CoA + Acetyl-CoA (R05586, EC 2.3.1.16). Catalysed by acetyl-CoA acyltransferase: fadA.
Glutaryl-CoA => Crotonoyl-CoA. Glutaryl-CoA + Electron-transferring flavoprotein <=> Crotonoyl-CoA + Reduced electron-transferring flavoprotein + CO2 (R02488, EC 1.3.8.6). Catalysed by glutaryl-CoA dehydrogenase: PSA3335_01025.
Crotonoyl-CoA => (S)-3-Hydroxybutanoyl-CoA. (S)-3-Hydroxybutanoyl-CoA <=> Crotonoyl-CoA + H2O (R03026, EC 4.2.1.17). Catalysed by enoyl-CoA hydratase: PSA3335_14465; 3-hydroxyacyl-CoA dehydrogenase / enoyl-CoA hydratase / 3-hydroxybutyryl-CoA epimerase / enoyl-CoA isomerase: PSA3335_12785.
Acetoacetyl-CoA => Acetyl-CoA. 2 Acetyl-CoA <=> CoA + Acetoacetyl-CoA (R00238, EC 2.3.1.16, 2.3.1.9). Catalysed by acetyl-CoA C-acetyltransferase: PSA3335_04000, PSA3335_07685, PSA3335_14460, PSA3335_15680; acetyl-CoA acyltransferase: fadA.

Modules complete in this genome
Catechol ortho-cleavage, catechol => 3-oxoadipate (M00568)
